# Citrate cycle (TCA cycle) - Salmonella enterica subsp. enterica serovar Enteritidis EC20090135
KEGG pathway sena00020
Organism: Salmonella enterica subsp. enterica serovar Enteritidis EC20090135 (Prokaryotes > Bacteria > Enterobacteria > Salmonella)
Projected from a reference pathway through KEGG orthologs, so not all of it need apply to this organism.
Class: Metabolism > Carbohydrate metabolism

Citrate cycle (TCA cycle, Krebs cycle) (module M00009, complete in this genome):
1) Acetyl-CoA + Oxaloacetate <=> Citrate. Citrate + CoA <=> Acetyl-CoA + H2O + Oxaloacetate (R00351, EC 2.3.3.1, 2.3.3.5). Catalysed by citrate synthase: gltA (AU38_03510); 2-methylcitrate synthase: AU38_01780.
2) Citrate <=> Isocitrate. Citrate <=> cis-Aconitate + H2O (R01325, EC 4.2.1.3). Catalysed by aconitate hydratase 2 / 2-methylisocitrate dehydratase: AU38_00805; aconitate hydratase A / 2-methylisocitrate dehydratase: AU38_06805. Then: Isocitrate <=> cis-Aconitate + H2O (R01900, EC 4.2.1.3). Catalysed by aconitate hydratase 2 / 2-methylisocitrate dehydratase: AU38_00805; aconitate hydratase A / 2-methylisocitrate dehydratase: AU38_06805. Alternatively: Citrate <=> Isocitrate (R01324, EC 4.2.1.3). Catalysed by aconitate hydratase 2 / 2-methylisocitrate dehydratase: AU38_00805; aconitate hydratase A / 2-methylisocitrate dehydratase: AU38_06805.
3) Isocitrate => 2-Oxoglutarate. Isocitrate + NADP+ <=> Oxalosuccinate + NADPH + H+ (R01899, EC 1.1.1.42). Catalysed by isocitrate dehydrogenase: AU38_09380. Then: Oxalosuccinate <=> 2-Oxoglutarate + CO2 (R00268, EC 1.1.1.42). Catalysed by isocitrate dehydrogenase: AU38_09380. Alternatively: Isocitrate + NADP+ <=> 2-Oxoglutarate + CO2 + NADPH + H+ (R00267, EC 1.1.1.42). Catalysed by isocitrate dehydrogenase: AU38_09380.
4) 2-Oxoglutarate + Enzyme N6-(lipoyl)lysine => [Dihydrolipoyllysine-residue succinyltransferase] S-succinyldihydrolipoyllysine. 2-Oxoglutarate + Thiamin diphosphate <=> 3-Carboxy-1-hydroxypropyl-ThPP + CO2 (R00621, EC 1.2.4.2). Catalysed by 2-oxoglutarate dehydrogenase E1 component: AU38_03535. Then: 3-Carboxy-1-hydroxypropyl-ThPP + Enzyme N6-(lipoyl)lysine <=> [Dihydrolipoyllysine-residue succinyltransferase] S-succinyldihydrolipoyllysine + Thiamin diphosphate (R03316, EC 1.2.4.2). Catalysed by 2-oxoglutarate dehydrogenase E1 component: AU38_03535. Alternatively: 2-Oxoglutarate + Enzyme N6-(lipoyl)lysine <=> [Dihydrolipoyllysine-residue succinyltransferase] S-succinyldihydrolipoyllysine + CO2 (R01700, EC 1.2.4.2). Catalysed by 2-oxoglutarate dehydrogenase E1 component: AU38_03535.
5) [Dihydrolipoyllysine-residue succinyltransferase] S-succinyldihydrolipoyllysine <=> Succinyl-CoA + Enzyme N6-(dihydrolipoyl)lysine. Succinyl-CoA + Enzyme N6-(dihydrolipoyl)lysine <=> CoA + [Dihydrolipoyllysine-residue succinyltransferase] S-succinyldihydrolipoyllysine (R02570, EC 2.3.1.61). Catalysed by 2-oxoglutarate dehydrogenase E2 component (dihydrolipoamide succinyltransferase): AU38_03540.
6) Enzyme N6-(dihydrolipoyl)lysine <=> Enzyme N6-(lipoyl)lysine. Enzyme N6-(dihydrolipoyl)lysine + NAD+ <=> Enzyme N6-(lipoyl)lysine + NADH + H+ (R07618, EC 1.8.1.4). Catalysed by dihydrolipoyl dehydrogenase: AU38_00780.
7) Succinyl-CoA <=> Succinate. ATP + Succinate + CoA <=> ADP + Orthophosphate + Succinyl-CoA (R00405, EC 6.2.1.5). Catalysed by succinyl-CoA synthetase alpha subunit: AU38_03550; succinyl-CoA synthetase beta subunit: sucC (AU38_03545).
8) Succinate <=> Fumarate. Quinone + Succinate <=> Hydroquinone + Fumarate (R02164, EC 1.3.5.1). Catalysed by succinate dehydrogenase flavoprotein subunit: sdhA (AU38_03525); succinate dehydrogenase iron-sulfur subunit: sdhB (AU38_03530); succinate dehydrogenase cytochrome b subunit: sdhC (AU38_03515); succinate dehydrogenase membrane anchor subunit: sdhD (AU38_03520); succinate dehydrogenase flavoprotein subunit: AU38_21240; succinate dehydrogenase iron-sulfur subunit: AU38_21235; succinate dehydrogenase subunit C: AU38_21230; succinate dehydrogenase subunit D: AU38_21225.
9) Fumarate <=> (S)-Malate. (S)-Malate <=> Fumarate + H2O (R01082, EC 4.2.1.2). Catalysed by fumarate hydratase D: AU38_08585; fumarate hydratase, class I: AU38_08180, AU38_21040; fumarate hydratase subunit alpha: AU38_03685; fumarate hydratase subunit beta: AU38_03680; fumarate hydratase, class II: fumC (AU38_08175).
10) (S)-Malate <=> Oxaloacetate. (S)-Malate + NAD+ <=> Oxaloacetate + NADH + H+ (R00342, EC 1.1.1.37). Catalysed by malate dehydrogenase: AU38_16265.

Pyruvate oxidation, pyruvate => acetyl-CoA (module M00307, complete in this genome):
1) Pyruvate + Thiamin diphosphate => 2-(alpha-Hydroxyethyl)thiamine diphosphate. Pyruvate + Thiamin diphosphate <=> 2-(alpha-Hydroxyethyl)thiamine diphosphate + CO2 (R00014, EC 1.2.4.1). Catalysed by pyruvate dehydrogenase E1 component: aceE (AU38_00770).
2) 2-(alpha-Hydroxyethyl)thiamine diphosphate + Enzyme N6-(lipoyl)lysine <=> [Dihydrolipoyllysine-residue acetyltransferase] S-acetyldihydrolipoyllysine + Thiamin diphosphate (R03270, EC 1.2.4.1). Catalysed by pyruvate dehydrogenase E1 component: aceE.
3) [Dihydrolipoyllysine-residue acetyltransferase] S-acetyldihydrolipoyllysine <=> Acetyl-CoA + Enzyme N6-(dihydrolipoyl)lysine. Acetyl-CoA + Enzyme N6-(dihydrolipoyl)lysine <=> CoA + [Dihydrolipoyllysine-residue acetyltransferase] S-acetyldihydrolipoyllysine (R02569, EC 2.3.1.12). Catalysed by pyruvate dehydrogenase E2 component (dihydrolipoyllysine-residue acetyltransferase): aceF (AU38_00775).
- Alternative to steps 1-3: Pyruvate => Acetyl-CoA. Pyruvate + CoA + NAD+ <=> Acetyl-CoA + CO2 + NADH + H+ (R00209, EC 1.2.1.104). Catalysed by pyruvate dehydrogenase E1 component: aceE; dihydrolipoyl dehydrogenase: AU38_00780; pyruvate dehydrogenase E2 component (dihydrolipoyllysine-residue acetyltransferase): aceF. Alternatively: 2 Reduced ferredoxin + Acetyl-CoA + CO2 + 2 H+ <=> 2 Oxidized ferredoxin + Pyruvate + CoA (R01196, EC 1.2.7.1). Catalysed by pyruvate-ferredoxin/flavodoxin oxidoreductase: AU38_07235. Alternatively: Pyruvate + CoA + Oxidized flavodoxin <=> Acetyl-CoA + CO2 + Reduced flavodoxin (R10866, EC 1.2.8.1). Catalysed by pyruvate-ferredoxin/flavodoxin oxidoreductase: AU38_07235.
4) Enzyme N6-(dihydrolipoyl)lysine <=> Enzyme N6-(lipoyl)lysine. Reaction R07618 (AU38_00780), as in step 6 of module M00009.

Further reactions:
- Oxaloacetate => Phosphoenolpyruvate. ATP + Oxaloacetate <=> ADP + Phosphoenolpyruvate + CO2 (R00341, EC 4.1.1.49). Catalysed by phosphoenolpyruvate carboxykinase (ATP): AU38_16970.

Other genes on the map:
- [EC:4.2.1.2]

Modules complete in this genome:
- Citrate cycle, first carbon oxidation, oxaloacetate => 2-oxoglutarate (M00010)
- Citrate cycle, second carbon oxidation, 2-oxoglutarate => oxaloacetate (M00011)
- Gluconeogenesis, oxaloacetate => fructose-6P (M00003)
- Citrate cycle (TCA cycle, Krebs cycle) (M00009)
- Pyruvate oxidation, pyruvate => acetyl-CoA (M00307)
- Methylcitrate cycle (M00982)
